Phosphotransferase system (PTS) - Pseudomonas aeruginosa PAO1
KEGG pathway pae02060
Organism: Pseudomonas aeruginosa PAO1 (Prokaryotes > Bacteria > other Gammaproteobacteria > Pseudomonas)
The steps and any description are KEGG's general ones. This genome's genes are matched to them by orthology.
Class: Environmental Information Processing > Membrane transport

The phosphoenolpyruvate (PEP)-dependent phosphotransferase system (PTS) is a major mechanism used by bacteria for uptake of carbohydrates, particularly hexoses, hexitols, and disaccharides, where the source of energy is from PEP. The PTS consists of two general components, enzyme I (EI) and histidine phosphocarrier protein (HPr), and of membrane-bound sugar specific permeases (enzymes II). Each enzyme II (EII) complex consists of one or two hydrophobic integral membrane domains (domains C and D) and two hydrophilic domains (domains A and B). EII complexes may exist as distinct proteins or as a single multidomain protein. The PTS catalyzes the uptake of carbohydrates and their conversion into their respective phosphoesters during transport. There are four successive phosphoryl transfers in the PTS. Initial autophosphorylation of EI, using PEP as a substrate, is followed by transfer of the phosphoryl group from EI to HPr. EIIA catalyzes the self-phosphoryl transfer from HPr after which the phosphoryl group is transferred to histidine or cysteine residues of EIIB. The sugar is transported through the membrane-bound EIIC and is phosphorylated by the appropriate sugar-specific EIIB.

Interactions and regulation (reference wiring, genes placed by orthology):
  PA4466 [ptsH] activates PA3761 [nagE] by phosphorylation.
  PA3761 [nagE] is linked to N-Acetyl-D-glucosamine 6-phosphate (relation type not given).
  fruI/PA3760 [fruB]/PA4466 [ptsH] activates fruA by phosphorylation.
  fruK is linked to beta-D-Fructose 1,6-bisphosphate (relation type not given).
  N-Acetyl-D-glucosamine is linked to PA3761 [nagE] (relation type not given).
  ptsP activates PA4466 [ptsH] by phosphorylation.
  PA4466 [ptsH] activates ptsN by phosphorylation.
  Nitrogen is linked to ptsN (relation type not given).

Genes:
  ptsP (PA0337): phosphoenolpyruvate-protein phosphotransferase PtsP [K08484; EC 2.7.3.9]
  fruA (PA3560): PTS system fructose-specific transporter subunit IIBC [K02770; EC 2.7.1.202]
  fruK (PA3561): 1-phosphofructokinase [K00882; EC 2.7.1.56]
  fruI (PA3562): PTS system fructose-specific transporter subunit FruI [K23993; EC 2.7.3.9, 2.7.1.202]
  PA3760: N-acetyl-D-glucosamine phosphotransferase system transporter [K23993; EC 2.7.3.9, 2.7.1.202]
  PA3761: N-acetyl-D-glucosamine phosphotransferase system transporter [K02804; EC 2.7.1.193]
  ptsN (PA4464): nitrogen regulatory IIA protein [K02806; EC 2.7.1.-]
  PA4466: phosphoryl carrier protein [K02784, K08485]

Compounds on the reference map, across all species:
Pyruvate; D-Glucose; Ascorbate; Phosphoenolpyruvate; Sucrose; D-Glucose 6-phosphate; D-Fructose; D-Galactose; N-Acetyl-D-glucosamine; D-Mannose; Cellobiose; Maltose; Lactose; D-Mannose 6-phosphate; D-Glucosamine; D-Glucosamine 6-phosphate; D-Fructose 1,6-bisphosphate; N-Acetyl-D-glucosamine 6-phosphate; Mannitol; D-Mannitol 1-phosphate; alpha,alpha'-Trehalose 6-phosphate; Nitrogen; D-Sorbitol; alpha,alpha-Trehalose; D-Fructose 1-phosphate; Sorbitol 6-phosphate; D-Galactose 6-phosphate; N-Acetyl-D-galactosamine; Salicin; Sorbose; Chitobiose; Galactitol; D-Glucoside; D-Galactosamine; N-Acetylmuramate; Sorbose 1-phosphate; Maltose 6'-phosphate; 2-Amino-2-deoxy-D-gluconate; 6-Phospho-beta-D-glucosyl-(1,4)-D-glucose; Lactose 6'-phosphate; Arbutin; Arbutin 6-phosphate; Salicin 6-phosphate; Galactitol 1-phosphate; N-Acetyl-D-galactosamine 6-phosphate; D-Galactosamine 6-phosphate; 2-O-(alpha-D-Mannosyl)-D-glycerate; L-Ascorbate 6-phosphate; Fructoselysine; Fructoselysine 6-phosphate; Sucrose 6-phosphate; N-Acetylmuramic acid 6-phosphate; 2-O-(6-Phospho-alpha-mannosyl)-D-glycerate; D-Glucosaminate-6-phosphate; Glucoselysine; Glucoselysine-6-phosphate; N,N'-Diacetylchitobiose 6'-phosphate

Related pathways:
  Fructose and mannose metabolism

References:
  Darbon E et al. Phosphotransfer functions mutated Bacillus subtilis HPr-like protein Crh carrying a histidine in the active site. J Mol Microbiol Biotechnol 3:439-44 (2001)
  Dahl U et al. Identification of a phosphotransferase system of Escherichia coli required for growth on N-acetylmuramic acid. J Bacteriol 186:2385-92 (2004) doi:10.1128/JB.186.8.2385-2392.2004
  Martin-Verstraete I et al. Levanase operon of Bacillus subtilis includes a fructose-specific phosphotransferase system regulating the expression of the operon. J Mol Biol 214:657-71 (1990) PMID:2117666
  Kristich CJ et al. The conserved cytoplasmic module of the transmembrane chemoreceptor McpC mediates carbohydrate chemotaxis in Bacillus subtilis. Mol Microbiol 47:1353-66 (2003) doi:10.1046/j.1365-2958.2003.03375.x
  Sampaio MM et al. Phosphotransferase-mediated transport of the osmolyte 2-O-alpha-mannosyl-D-glycerate in Escherichia coli occurs by the product of the mngA (hrsA) gene and is regulated by the mngR (farR) gene product acting as repressor. J Biol Chem 279:5537-48 (2004) doi:10.1074/jbc.M310980200
  Keseler IM et al. EcoCyc: a comprehensive database resource for Escherichia coli. Nucleic Acids Res 33:D334-7 (2005) doi:10.1093/nar/gki108
  Mukherjee A et al. Altered utilization of N-acetyl-D-galactosamine by Escherichia coli O157:H7 from the 2006 spinach outbreak. J Bacteriol 190:1710-7 (2008) doi:10.1128/JB.01737-07
  Brinkkotter A et al. Pathways for the utilization of N-acetyl-galactosamine and galactosamine in Escherichia coli. Mol Microbiol 37:125-35 (2000) doi:10.1046/j.1365-2958.2000.01969.x
  Tchieu JH et al. The complete phosphotranferase system in Escherichia coli. J Mol Microbiol Biotechnol 3:329-46 (2001)
  Kotrba P et al. Bacterial phosphotransferase system (PTS) in carbohydrate uptake and control of carbon metabolism. J Biosci Bioeng 92:502-17 (2001) doi:10.1016/S1389-1723(01)80308-X
